One subsystem of Oscillatoria-nigro-viridis (paromita98/RECONSTRUCTION-OF-GENOME-SCALE-METABOLIC-MODEL), a genome-scale metabolic model of an organism or community that the file does not name: 50 reactions and 12 genes.

reaction | equation | compartment | EC | gene rule | PMID
acetyl-CoA:phosphate acetyltransferase | Phosphate + Acetyl-CoA ⇌ CoA + Acetylphosphate | cytosol | 2.3.1.8 | - | -
ATP:D-glucose 6-phosphotransferase | D-Glucose + ATP → H+ + ADP + D-glucose-6-phosphate | cytosol | 2.7.1.1, 2.7.1.2 | - | -
D-glucose-6-phosphate aldose-ketose-isomerase | D-glucose-6-phosphate ⇌ D-fructose-6-phosphate | cytosol | 5.3.1.9 | NC_019729_1_5842249_5843790 | -
beta-D-Glucose 6-phosphate ketol-isomerase | beta-D-Glucose 6-phosphate ⇌ D-fructose-6-phosphate | cytosol | 5.3.1.9 | NC_019729_1_5842249_5843790 | -
D-glucose-6-phosphate:NADP+ 1-oxidoreductase | NADP + D-glucose-6-phosphate ⇌ H+ + NADPH + 6-phospho-D-glucono-1-5-lactone | cytosol | 1.1.1.49 | NC_019729_1_3288235_3289719 | -
6-Phospho-D-glucono-1,5-lactone lactonohydrolase | H2O + 6-phospho-D-glucono-1-5-lactone → H+ + 6-Phospho-D-gluconate | cytosol | 3.1.1.31 | NC_019729_1_65229_65945 | -
beta-D-Glucose-6-phosphate:NADP+ 1-oxoreductase | NADP + beta-D-Glucose 6-phosphate ⇌ H+ + NADPH + 6-phospho-D-glucono-1-5-lactone | cytosol | 1.1.1.49 | NC_019729_1_3288235_3289719 | -
D-glucose-6-phosphate:NADP+ 1-oxidoreductase | NADP + 6-O-phosphonato-alpha-D-glucopyranose ⇌ H+ + NADPH + 6-phospho-D-glucono-1-5-lactone | cytosol | 1.1.1.49 | NC_019729_1_3288235_3289719 | -
alpha-D-Glucose 6-phosphate ketol-isomerase | D-glucose-6-phosphate ⇌ beta-D-Glucose 6-phosphate | cytosol | 5.3.1.9 | NC_019729_1_5842249_5843790 | -
2-phospho-D-glycerate hydro-lyase (phosphoenolpyruvate-forming) | 2-Phospho-D-glycerate ⇌ H2O + Phosphoenolpyruvate | cytosol | 4.2.1.11 | NC_019729_1_5666461_5667729 | -
ATP:pyruvate 2-O-phosphotransferase | H+ + ADP + Phosphoenolpyruvate → Pyruvate + ATP | cytosol | 2.7.1.40 | NC_019729_1_4642957_4641227 | -
(R)-Lactate:NAD+ oxidoreductase | NAD + D-Lactate ⇌ H+ + Pyruvate + NADH | cytosol | 1.1.1.28 | - | -
GTP:pyruvate 2-O-phosphotransferase | H+ + Phosphoenolpyruvate + GDP → Pyruvate + GTP | cytosol | 2.7.1.40 | NC_019729_1_4642957_4641227 | -
CTP:pyruvate 2-O-phosphotransferase | H+ + Phosphoenolpyruvate + CDP → Pyruvate + CTP | cytosol | 2.7.1.40 | NC_019729_1_4642957_4641227 | -
UTP:pyruvate 2-O-phosphotransferase | H+ + UDP + Phosphoenolpyruvate → Pyruvate + UTP | cytosol | 2.7.1.40 | NC_019729_1_4642957_4641227 | -
ITP:pyruvate 2-O-phosphotransferase | H+ + Phosphoenolpyruvate + IDP → Pyruvate + ITP | cytosol | 2.7.1.40 | NC_019729_1_4642957_4641227 | -
dATP:pyruvate 2-O-phosphotransferase | H+ + Phosphoenolpyruvate + dADP → Pyruvate + dATP | cytosol | 2.7.1.40 | NC_019729_1_4642957_4641227 | -
dGTP:pyruvate 2-O-phosphotransferase | H+ + Phosphoenolpyruvate + dGDP → Pyruvate + dGTP | cytosol | 2.7.1.40 | NC_019729_1_4642957_4641227 | -
NTP:pyruvate O2-phosphotransferase | H+ + Phosphoenolpyruvate + NDP → Pyruvate + NTP | cytosol | 2.7.1.40 | NC_019729_1_4642957_4641227 | -
Ethanol:NAD+ oxidoreductase | NAD + Ethanol ⇌ H+ + NADH + Acetaldehyde | cytosol | 1.1.1.1 | NC_019729_1_6436876_6439458 | -
ATP:D-fructose 6-phosphotransferase | ATP + D-Fructose → H+ + ADP + D-fructose-6-phosphate | cytosol | 2.7.1.4 | - | -
Glycerol:NAD+ oxidoreductase | NAD + Glycerol ⇌ H+ + NADH + D-Glyceraldehyde | cytosol | 1.1.1.1 | NC_019729_1_6436876_6439458 | -
2,3-bisphospho-D-glycerate 2-phosphohydrolase | H2O + DPG → Phosphate + 2 H+ + 3-Phosphoglycerate | cytosol | 5.4.2.11, 3.1.3.13 | - | -
ATP:3-phospho-D-glycerate 1-phosphotransferase | 3-Phosphoglycerate + ATP ⇌ ADP + 1,3-Bisphospho-D-glycerate | cytosol | 2.7.2.3 | NC_019729_1_4608860_4607667 | -
D-Glyceraldehyde-3-phosphate:NAD+ oxidoreductase(phosphorylating) | Phosphate + NAD + Glyceraldehyde3-phosphate ⇌ H+ + NADH + 1,3-Bisphospho-D-glycerate | cytosol | 1.2.1.12 | NC_019729_1_30837_29818 or NC_019729_1_5852133_5853125 | -
2-Phospho-D-glycerate 2,3-phosphomutase | 2-Phospho-D-glycerate ⇌ 3-Phosphoglycerate | cytosol | 5.4.2.12 | NC_019729_1_1617412_1618938 | -
D-Ribulose-5-phosphate 3-epimerase | D-Ribulose5-phosphate ⇌ D-Xylulose5-phosphate | cytosol | 5.1.3.1 | NC_019729_1_7405160_7404474 | -
D-Xylulose 5-phosphate D-glyceraldehyde-3-phosphate-lyase (adding phosphate; acetyl-phosphate-forming) | Phosphate + D-Xylulose5-phosphate → H2O + Acetylphosphate + Glyceraldehyde3-phosphate | cytosol | 4.1.2.9 | NC_019729_1_6071546_6069210 | -
ATP:beta-D-glucose 6-phosphotransferase | ATP + beta-D-Glucose → H+ + ADP + beta-D-Glucose 6-phosphate | cytosol | 2.7.1.1, 2.7.1.2 | - | -
Retinol:NAD+ oxidoreductase | NAD + Retinol ⇌ H+ + NADH + Retinal | cytosol | 1.1.1.1 | NC_019729_1_6436876_6439458 | -
Propane-1,3-diol:NAD+ 1-oxidoreductase | H+ + NADH + Propanal ⇌ NAD + Optal | cytosol | 1.1.1.1 | NC_019729_1_6436876_6439458 | -
Phenylethylalcohol:NAD+ oxidoreductase | NAD + 2-phenylethanol ⇌ H+ + NADH + alpha-Tolualdehyde | cytosol | 1.1.1.1 | NC_019729_1_6436876_6439458 | -
3-Phospho-D-erythronate hydro-lyase | 3-Phospho-D-erythronate ⇌ H2O + Phosphoenol-4-deoxy-3-tetrulosonate | cytosol | 4.2.1.11 | NC_019729_1_5666461_5667729 | -
4-Hydroxyphenylethanol:NAD+ oxidoreductase | NAD + Tyrosol ⇌ H+ + NADH + 4-Hydroxyphenylacetaldehyde | cytosol | 1.1.1.1 | NC_019729_1_6436876_6439458 | -
rxn03282 | NAD + 5beta-Cholestane-3alpha,7alpha,26-triol ⇌ H+ + NADH + 3alpha,7alpha-Dihydroxy-5beta-cholestan-26-al | cytosol | 1.1.1.1 | NC_019729_1_6436876_6439458 | -
3,4-Dihydroxyphenylethyleneglycol:NAD+ oxidoreductase | NAD + 3,4-Dihydroxyphenylethyleneglycol ⇌ H+ + NADH + 3,4-Dihydroxymandelaldehyde | cytosol | 1.1.1.1 | NC_019729_1_6436876_6439458 | -
3-Methylbutanol:NAD(P) oxidoreductase | NAD + Isoamyl alcohol ⇌ H+ + NADH + 3-Methylbutanal | cytosol | 1.1.1.1 | NC_019729_1_6436876_6439458 | -
1-hydroxymethylnaphthalene:NAD+ oxidoreductase | NAD + 1-Naphthalenemethanol ⇌ H+ + NADH + 1-Naphthaldehyde | cytosol | 1.1.1.1 | NC_019729_1_6436876_6439458 | -
(2-naphthyl)methanol:NAD+ oxidoreductase | NAD + (2-Naphthyl)methanol ⇌ H+ + NADH + 2-Naphthaldehyde | cytosol | 1.1.1.1 | NC_019729_1_6436876_6439458 | -
Trichloroethanol:NAD+ oxidoreductase | H+ + NADH + Chloral hydrate → H2O + NAD + Trichloroethanol | cytosol | 1.1.1.1 | NC_019729_1_6436876_6439458 | -
alcophosphamide:NAD+ oxidoreductase | H+ + NADH + Aldophosphamide ⇌ NAD + Alcophosphamide | cytosol | 1.1.1.1 | NC_019729_1_6436876_6439458 | -
2-phenyl-1,3-propanediol monocarbamate:NAD+ oxidoreductase | NAD + 2-Phenyl-1,3-propanediol monocarbamate ⇌ H+ + NADH + 3-Carbamoyl-2-phenylpropionaldehyde | cytosol | 1.1.1.1 | NC_019729_1_6436876_6439458 | -
4-hydroxy-5-phenyltetrahydro-1,3-oxazin-2-one:NAD+ oxidoreductase | NAD + 4-Hydroxy-5-phenyltetrahydro-1,3-oxazin-2-one ⇌ H+ + NADH + 5-Phenyl-1,3-oxazinane-2,4-dione | cytosol | 1.1.1.1 | NC_019729_1_6436876_6439458 | -
trans-3-Chloro-2-propene-1-ol:NAD+ oxidoreductase | NAD + trans-3-Chloro-2-propene-1-ol ⇌ H+ + NADH + 3-Chloroallyl aldehyde | cytosol | 1.1.1.1 | NC_019729_1_6436876_6439458 | -
cis-3-Chloro-2-propene-1-ol:NAD+ oxidoreductase | NAD + cis-3-Chloro-2-propene-1-ol ⇌ H+ + NADH + cis-3-Chloroallyl aldehyde | cytosol | 1.1.1.1 | NC_019729_1_6436876_6439458 | -
ATP:D-fructose 6-phosphotransferase | ATP + D-Fructose → H+ + ADP + 6-O-phosphonato-beta-D-fructofuranose | cytosol | 2.7.1.4 | - | -
alpha-D-Glucose 6-phosphate ketol-isomerase | 6-O-phosphonato-alpha-D-glucopyranose ⇌ 6-O-phosphonato-beta-D-fructofuranose | cytosol | 5.3.1.9 | NC_019729_1_5842249_5843790 | -
ATP:alpha-D-glucose 6-phosphotransferase | ATP + ALPHA-D-GLUCOSE → H+ + ADP + 6-O-phosphonato-alpha-D-glucopyranose | cytosol | 2.7.1.1, 2.7.1.2 | - | -
ATP:D-fructose 6-phosphotransferase | ATP + FRUCTOSE → H+ + ADP + 6-O-phosphonato-beta-D-fructofuranose | cytosol | 2.7.1.4 | - | -
Ribulose Phosphate 3 Epimerase | L-ribulose-5-phosphate ⇌ L-Xylulose 5-phosphate | cytosol | 5.1.3.1 | NC_019729_1_7405160_7404474 | -

Genes: NC_019729_1_4642957_4641227, NC_019729_1_5666461_5667729, NC_019729_1_6436876_6439458, NC_019729_1_5842249_5843790, NC_019729_1_3288235_3289719, NC_019729_1_30837_29818, NC_019729_1_5852133_5853125, NC_019729_1_4608860_4607667, NC_019729_1_1617412_1618938, NC_019729_1_7405160_7404474, NC_019729_1_6071546_6069210, NC_019729_1_65229_65945

Subsystem: heterolactic fermentation